Path2Models BMID000000142669: Glycine, serine and threonine metabolism
Organism: Chamaesiphon minutus PCC 6605
24 reactions and 23 genes.
The model assigns no subsystems; reactions are grouped by the KEGG pathway of their KEGG reaction, so a group may be only a fragment of its pathway. Arrows are two-way because the pipeline did not curate directions.

1. 3-Phospho-D-glycerate:NAD+ 2-oxidoreductase (MNXR4184_i), EC 1.1.1.95
   H(+) + NADH(2-) + 3-phospho-hydroxypyruvate <-> 3-phospho-D-glycerate + NAD(+)  (intracellular)
   Genes: Cha6605_3556
   KEGG R01513

2. 2-Phospho-D-glycerate 2,3-phosphomutase (MNXR4195_i), EC 5.4.2.1, 5.4.2.4
   3-phospho-D-glycerate <-> 2-phospho-D-glycerate  (intracellular)
   Genes: Cha6605_0249 or Cha6605_1122 or Cha6605_5554 or Cha6605_6116
   KEGG R01518

3. L-Homoserine:NAD+ oxidoreductase (MNXR3044_i), EC 1.1.1.3
   H(+) + NADH(2-) + L-aspartate 4-semialdehyde <-> L-homoserine zwitterion + NAD(+)  (intracellular)
   Genes: Cha6605_5697
   KEGG R01773

4. ATP:L-homoserine O-phosphotransferase (MNXR3047_i), EC 2.7.1.39
   H(+) + O-phosphonato-L-homoserine(2-) + ADP <-> ATP + L-homoserine zwitterion  (intracellular)
   Genes: Cha6605_0637
   KEGG R01771

5. L-homoserine:NADP+ oxidoreductase (MNXR3045_i), EC 1.1.1.3
   H(+) + L-aspartate 4-semialdehyde + NADPH <-> L-homoserine zwitterion + NADP(+)  (intracellular)
   Genes: Cha6605_5697
   KEGG R01775

6. L-Aspartate-4-semialdehyde:NADP+ oxidoreductase (phosphorylating) (MNXR832_i), EC 1.2.1.11
   H(+) + 4-phosphonato-L-aspartic acid(2-) + NADPH <-> L-aspartate 4-semialdehyde + NADP(+) + phosphate  (intracellular)
   Genes: Cha6605_4473
   KEGG R02291

7. D-Glycerate:NADP+ 2-oxidoreductase (MNXR3016_i), EC 1.1.1.79, 1.1.1.81, 1.1.1.92
   H(+) + 3-hydroxypyruvate + NADPH <-> D-glycerate + NADP(+)  (intracellular)
   Genes: Cha6605_0465
   KEGG R01392

8. D-Glycerate:NAD+ 2-oxidoreductase (MNXR2769_i), EC 1.1.1.26, 1.1.1.29, 1.1.1.79, 1.1.1.81
   H(+) + NADH(2-) + 3-hydroxypyruvate <-> D-glycerate + NAD(+)  (intracellular)
   Genes: Cha6605_0465
   KEGG R01388

9. dihydrolipoylprotein:NAD+ oxidoreductase (MNXR2572_i), EC 1.8.1.4
   H(+) + NADH(2-) + lipoylprotein <-> dihydrolipoylprotein + NAD(+)  (intracellular)
   Genes: Cha6605_5068
   KEGG R03815

10. S-aminomethyldihydrolipoylprotein:(6S)-tetrahydrofolate aminomethyltransferase (ammonia-forming) (MNXR55550_i), EC 2.1.2.10
   NH4(+) + dihydrolipoylprotein + (6R)-5,10-methylenetetrahydrofolate <-> (6S)-5,6,7,8-tetrahydrofolate + S(8)-aminomethyldihydrolipoylprotein  (intracellular)
   Genes: Cha6605_4583 or Cha6605_0327
   KEGG R04125

11. glycine:lipoylprotein oxidoreductase (decarboxylating and acceptor-aminomethylating) (MNXR55549_i), EC 1.4.4.2
   CO(2) + S(8)-aminomethyldihydrolipoylprotein <-> glycine + lipoylprotein  (intracellular)
   Genes: Cha6605_3470
   KEGG R03425

12. L-Serine:glyoxylate aminotransferase (MNXR5465_i), EC 2.6.1.45
   L-serine + glyoxylate <-> glycine + 3-hydroxypyruvate  (intracellular)
   Genes: Cha6605_5618 or Cha6605_0327
   KEGG R00588

13. 5,10-Methylenetetrahydrofolate:glycine hydroxymethyltransferase (MNXR2619_i), EC 2.1.2.1
   (6R)-5,10-methylenetetrahydrofolate + H2O + glycine <-> L-serine + (6S)-5,6,7,8-tetrahydrofolate  (intracellular)
   Genes: Cha6605_0327 or Cha6605_4583
   KEGG R00945

14. L-Serine:pyruvate aminotransferase (MNXR4896_i), EC 2.6.1.51
   pyruvate + L-serine <-> L-alanine zwitterion + 3-hydroxypyruvate  (intracellular)
   Genes: Cha6605_5618
   KEGG R00585

15. L-serine ammonia-lyase (MNXR4812_i), EC 4.2.1.13, 4.3.1.15, 4.3.1.17, 4.3.1.19
   NH4(+) + pyruvate <-> L-serine  (intracellular)
   Genes: Cha6605_4272
   KEGG R00220

16. L-serine hydro-lyase [adding 1-C-(indol-3-yl)glycerol 3-phosphate; L-tryptophan and glyceraldehyde-3-phosphate-forming] (MNXR5139_i), EC 4.2.1.20
   H2O + D-glyceraldehyde 3-phosphate + L-tryptophan zwitterion <-> L-serine + (1S,2R)-1-C-(indol-3-yl)glycerol 3-phosphate(2-)  (intracellular)
   Genes: Cha6605_0477 or Cha6605_5374
   KEGG R02722

17. Glycine:2-oxoglutarate aminotransferase (MNXR33777_i), EC 2.6.1.4, 2.6.1.44
   2-oxoglutarate + glycine <-> glyoxylate + L-glutamate  (intracellular)
   Genes: Cha6605_5618
   KEGG R00372

18. Glycine:ferricytochrome-c oxidoreductase (deaminating) (MNXR14580_i), EC 1.4.2.1
   H2O + 2 ferricytochrome c + glycine <-> 2 H(+) + NH4(+) + 2 ferrocytochrome c + glyoxylate  (intracellular)
   Genes: Cha6605_5618
   KEGG R00364

19. glycine:oxygen oxidoreductase (deaminating) (MNXR2774_i), EC 1.4.3.19, 1.4.3.3
   H2O + glycine + dioxygen <-> NH4(+) + hydrogen peroxide + glyoxylate  (intracellular)
   Genes: Cha6605_5618
   KEGG R00366

20. L-threonine ammonia-lyase (2-oxobutanoate-forming) (MNXR5058_i), EC 4.3.1.19
   NH4(+) + 2-oxobutanoate <-> L-threonine zwitterion  (intracellular)
   Genes: Cha6605_4272
   KEGG R00996

21. O-phospho-L-homoserine phosphate-lyase (adding water;L-threonine-forming) (MNXR5064_i), EC 4.2.3.1, 4.2.99.2
   O-phosphonato-L-homoserine(2-) + H2O <-> L-threonine zwitterion + phosphate  (intracellular)
   Genes: Cha6605_0053 or Cha6605_2826
   KEGG R01466

22. aminoacetone:oxygen oxidoreductase(deaminating) (MNXR314_i), EC 1.4.3.21, 1.4.3.4
   NH4(+) + hydrogen peroxide + methylglyoxal <-> ammonioacetone + H2O + dioxygen  (intracellular)
   Genes: Cha6605_1481 or Cha6605_2921
   KEGG R02529

23. ATP:L-aspartate 4-phosphotransferase (MNXR861_i), EC 2.7.2.4
   ATP + L-aspartate(1-) <-> 4-phosphonato-L-aspartic acid(2-) + ADP  (intracellular)
   Genes: Cha6605_3385
   KEGG R00480

24. Trimethylaminoacetate:L-homosysteine S-methyltransferase (MNXR949_i), EC 2.1.1.5
   homocysteine zwitterion + betaine <-> N,N-dimethylglycine zwitterion + L-methionine zwitterion  (intracellular)
   Genes: Cha6605_3573
   KEGG R02821